NT5037 (franciscozorrilla/melanie_screen_GEMs): Fatty Acid Degradation
Organism: an organism or community that the file does not name
3 reactions and 3 genes.
The model file names no subsystems; reactions are grouped by the subsystem or pathway that their identifiers have in BiGG, VMH, KEGG or MetaCyc, so a group may be only a fragment of its pathway.

1. Acyl-CoA dehydrogenase (butanoyl-CoA) (ACOAD1), EC 1.3.99.2
   Crotonoyl-CoA + H+ + Nicotinamide adenine dinucleotide - reduced → Butanoyl-CoA + Nicotinamide adenine dinucleotide  (cytosol)
   Genes: NC_014376_1_2967 or NC_014376_1_3881

2. Acyl-CoA dehydrogenase (hexanoyl-CoA) (ACOAD2), EC 1.3.1.44
   H+ + Trans-Hex-2-enoyl-CoA + Nicotinamide adenine dinucleotide - reduced → Hexanoyl-CoA (n-C6:0CoA) + Nicotinamide adenine dinucleotide  (cytosol)
   Genes: NC_014376_1_3881

3. Fatty acid  CoA ligase  tetradecanoate (FACOAL140)
   ATP + Coenzyme A + Tetradecanoate (n-C14:0) → AMP + Diphosphate + Tetradecanoyl-CoA (n-C14:0CoA)  (cytosol)
   Genes: NC_014376_1_2968